Terpenoid backbone biosynthesis in Helicobacter pylori NQ4161
Subsystem of AGORA2 Helicobacter pylori NQ4161, a genome-scale metabolic model of Helicobacter pylori NQ4161, version 2.01. It holds 14 reactions and 9 genes.
Reactions are grouped by the subsystem they have in other AGORA2 strains.

1. 1-deoxy-D-xylulose 5-phosphate synthase, EC 4.1.3.37
   Glyceraldehyde 3-phosphate + proton + Pyruvate -> Carbon dioxide + 1-deoxy-D-xylulose 5-phosphate  (cytoplasm)
   Genes: 992030.3.811.peg

2. 1-deoxy-D-xylulose reductoisomerase, reversible, EC 1.1.1.267
   1-deoxy-D-xylulose 5-phosphate + proton + Nicotinamide adenine dinucleotide phosphate - reduced <-> 2-C-methyl-D-erythritol 4-phosphate + Nicotinamide adenine dinucleotide phosphate  (cytoplasm)
   Genes: AYS35_RS01345 or WP_000260768.1

3. 2-C-methyl-D-erythritol 4-phosphate cytidylyltransferase, EC 2.7.7.60
   2-C-methyl-D-erythritol 4-phosphate + CTP + proton -> 4-(cytidine 5-diphospho)-2-C-methyl-D-erythritol + Diphosphate  (cytoplasm)
   Genes: AYS35_RS04215

4. 4-(cytidine 5-diphospho)-2-C-methyl-D-erythritol kinase, EC 2.7.1.148
   4-(cytidine 5-diphospho)-2-C-methyl-D-erythritol + ATP -> 2-phospho-4-(cytidine 5-diphospho)-2-C-methyl-D-erythritol + ADP + proton  (cytoplasm)
   Genes: AYS35_RS07545

5. 2-C-methyl-D-erythritol 2,4-cyclodiphosphate synthase, EC 4.6.1.12
   2-phospho-4-(cytidine 5-diphospho)-2-C-methyl-D-erythritol -> 2-C-methyl-D-erythritol 2,4-cyclodiphosphate + CMP  (cytoplasm)
   Genes: AYS35_RS04215

6. 2C-methyl-D-erythritol 2,4 cyclodiphosphate dehydratase, EC 1.17.7.1
   2-C-methyl-D-erythritol 2,4-cyclodiphosphate + Nicotinamide adenine dinucleotide - reduced -> 1-hydroxy-2-methyl-2-(E)-butenyl 4-diphosphate + Water + Nicotinamide adenine dinucleotide  (cytoplasm)
   Genes: AYS35_RS04960

7. 1-hydroxy-2-methyl-2-(E)-butenyl 4-diphosphate reductase (dmpp), EC 1.17.1.2
   1-hydroxy-2-methyl-2-(E)-butenyl 4-diphosphate + proton + Nicotinamide adenine dinucleotide - reduced -> Dimethylallyl diphosphate + Water + Nicotinamide adenine dinucleotide  (cytoplasm)
   Genes: AYS35_RS00155 or WP_000403562.1

8. 4-hydroxy-3-methylbut-2-enyl diphosphate reductase (NADP), reversible, EC 1.17.1.2
   1-hydroxy-2-methyl-2-(E)-butenyl 4-diphosphate + proton + Nicotinamide adenine dinucleotide phosphate - reduced <-> Dimethylallyl diphosphate + Water + Nicotinamide adenine dinucleotide phosphate  (cytoplasm)
   Genes: AYS35_RS00155 or WP_000403562.1

9. dimethylallyl-diphosphate:leachianone-G 2-dimethylallyltransferase
   Dimethylallyl diphosphate + Leachianone G <-> Diphosphate + Sophoraflavanone G  (cytoplasm)
   Genes: AYS35_RS07390

10. 1-hydroxy-2-methyl-2-(E)-butenyl 4-diphosphate reductase (ipdp), EC 1.17.1.2
   1-hydroxy-2-methyl-2-(E)-butenyl 4-diphosphate + proton + Nicotinamide adenine dinucleotide - reduced -> Water + Isopentenyl diphosphate + Nicotinamide adenine dinucleotide  (cytoplasm)
   Genes: WP_000403562.1 or AYS35_RS00155

11. all-trans-Heptaprenyltransferase, EC 2.5.1.90
   all-trans-Heptaprenyl diphosphate + Isopentenyl diphosphate -> all-trans-Octaprenyl diphosphate + Diphosphate  (cytoplasm)

12. trans-hexaprenyltranstransferase, EC 2.5.1.30
   all-trans-Hexaprenyl diphosphate + Isopentenyl diphosphate -> all-trans-Heptaprenyl diphosphate + Diphosphate  (cytoplasm)

13. Hexaprenyl-pyrophosphate-synthase, EC 2.5.1.83
   Farnesyl diphosphate + 3 Isopentenyl diphosphate -> all-trans-Hexaprenyl diphosphate + 3 Diphosphate  (cytoplasm)

14. isopentenyl-diphosphateNAD(P)+ oxidoreductase, EC 1.17.1.2
   1-hydroxy-2-methyl-2-(E)-butenyl 4-diphosphate + proton + Nicotinamide adenine dinucleotide phosphate - reduced -> Water + Isopentenyl diphosphate + Nicotinamide adenine dinucleotide phosphate  (cytoplasm)
   Genes: WP_000403562.1 or AYS35_RS00155

Genes: AYS35_RS07545, AYS35_RS00155, WP_000403562.1, AYS35_RS01345, WP_000260768.1, 992030.3.811.peg, AYS35_RS07390, AYS35_RS04960, AYS35_RS04215